rm_A_aegypti (natJimenez/eukaryo_methods): Arachidonic acid metabolism
Organism: an organism or community that the file does not name
5 reactions and 67 genes.
The model file names no subsystems; reactions are grouped by the subsystem or pathway that their identifiers have in BiGG, VMH, KEGG or MetaCyc, so a group may be only a fragment of its pathway.

- prostaglandin-H2 -> prostaglandin E2 in the system. prostaglandin E synthase (EC 5.3.99.3), encoded by XP_001659483.1. Rhea 12894; KEGG R02265.
- leukotriene-D4 + H2O -> leukotriene-E4 + glycine in the system. LTE4 dipeptidase;LTD4 dipeptidase 2 (EC 3.4.13.19), encoded by XP_001655617.2. KEGG R05055.
- prostaglandin-H2 -> prostaglandin D2 in the system. prostaglandin-H2 D-isomerase;prostaglandin D synthase (EC 5.3.99.2), encoded by XP_021711348.1 or XP_021711349.1 or XP_021711350.1 or XP_021711351.1. Rhea 10601; KEGG R02266.
- leukotriene A4 + H2O -> leukotriene B4 in the system. leukotriene A-4 hydrolase (EC 3.3.2.6), encoded by XP_001657127.2 or XP_021701450.1 or XP_021701451.1 or XP_021701452.1 or XP_021701453.1 or XP_021701454.1 or XP_021711875.1 or XP_021711876.1 or XP_021711877.1 or XP_021711878.1. Rhea 22325; KEGG R03057.
- leukotriene B4 + oxygen + Red-NADPH-Hemoprotein-Reductases -> 20-hydroxy-leukotriene B4 + Ox-NADPH-Hemoprotein-Reductases + H2O in the system. leukotriene B4 omega-hydroxylase (EC 1.14.14.94), encoded by XP_001648376.1 or XP_001649682.2 or XP_001651422.2 or XP_001651434.2 or XP_001651778.2 or XP_001652922.1 or XP_001652925.2 or XP_001652926.3 or XP_001652927.1 or XP_001652928.1 or XP_001654558.1 or XP_001655570.2 or XP_001655966.1 or XP_001656766.3 or XP_001657609.1 or XP_001658068.2 or XP_001658673.2 or XP_001660657.2 or XP_001661895.1 or XP_001662864.3 or XP_001662865.3 or XP_001662866.2 or XP_001662868.2 or XP_001662870.1 or XP_001663752.2 or XP_001663753.1 or XP_001663987.1 or XP_001664239.2 or XP_011493771.2 or XP_021699800.1 or XP_021701724.1 or XP_021704573.1 or XP_021704581.1 or XP_021705200.1 or XP_021705201.1 or XP_021706401.1 or XP_021706405.1 or XP_021706624.1 or XP_021706633.1 or XP_021706634.1 or XP_021706946.1 or XP_021707479.1 or XP_021707901.1 or XP_021708438.1 or XP_021708777.1 or XP_021709045.1 or XP_021709294.1 or XP_021709352.1 or XP_021709383.1 or XP_021710980.1 or XP_021711718.1. Rhea 22177; KEGG R03866.

Genes: XP_001659483.1, XP_001655617.2, XP_021711348.1, XP_021711349.1, XP_021711350.1, XP_021711351.1, XP_001648376.1, XP_001649682.2, XP_001651422.2, XP_001651434.2, XP_001651778.2, XP_001652922.1, XP_001652925.2, XP_001652926.3, XP_001652927.1, XP_001652928.1, XP_001654558.1, XP_001655570.2, XP_001655966.1, XP_001656766.3, XP_001657609.1, XP_001658068.2, XP_001658673.2, XP_001660657.2, XP_001661895.1, XP_001662864.3, XP_001662865.3, XP_001662866.2, XP_001662868.2, XP_001662870.1, XP_001663752.2, XP_001663753.1, XP_001663987.1, XP_001664239.2, XP_011493771.2, XP_021699800.1, XP_021701724.1, XP_021704573.1, XP_021704581.1, XP_021705200.1, XP_021705201.1, XP_021706401.1, XP_021706405.1, XP_021706624.1, XP_021706633.1, XP_021706634.1, XP_021706946.1, XP_021707479.1, XP_021707901.1, XP_021708438.1, XP_021708777.1, XP_021709045.1, XP_021709294.1, XP_021709352.1, XP_021709383.1, XP_021710980.1, XP_021711718.1, XP_001657127.2, XP_021701450.1, XP_021701451.1, XP_021701452.1, XP_021701453.1, XP_021701454.1, XP_021711875.1, XP_021711876.1, XP_021711877.1, XP_021711878.1